One subsystem of GCA_003086385 (mjrimon/Sulfolobus-panGEM), a genome-scale metabolic model of an organism or community that the file does not name: 10 reactions and 2 genes.
The model file names no subsystems; reactions are grouped by the subsystem or pathway that their identifiers have in BiGG, VMH, KEGG or MetaCyc, so a group may be only a fragment of its pathway.

1. Amylomaltase (maltotriose), EC 3.2.1.33, 2.4.1.25, 2.4.1.3
   Maltose + Amylotriose <=> D-Glucose + Maltotetraose  (cytosol)
   Genes: gp_WP_011278046_1

2. Amylomaltase (maltotetraose), EC 3.2.1.33, 2.4.1.25, 2.4.1.3
   Maltose + Maltotetraose <=> D-Glucose + Maltopentaose  (cytosol)
   Genes: gp_WP_011278046_1

3. Amylomaltase (maltopentaose), EC 3.2.1.33, 2.4.1.25, 2.4.1.3
   Maltose + Maltopentaose <=> D-Glucose + Maltohexaose  (cytosol)
   Genes: gp_WP_011278046_1

4. Amylomaltase (maltohexaose), EC 3.2.1.33, 2.4.1.25, 2.4.1.3
   Maltose + Maltohexaose <=> D-Glucose + Maltoheptaose  (cytosol)
   Genes: gp_WP_011278046_1

5. gamma-amylase (exo, acting on n=27 starch), EC 3.2.1.3
   26 H2O + starch (n=27, 3xalpha1-6, 23xalpha1-4)-e0 => 27 D-Glucose  (extracellular space)
   Genes: gp_WP_011278047_1

6. gamma-amylase (exo, acting on maltotridecaose), EC 3.2.1.3
   Maltotridecaose-e0 + 12 H2O => 13 D-Glucose  (extracellular space)
   Genes: gp_WP_011278047_1

7. gamma-amylase (exo, acting on Maltoundecaose), EC 3.2.1.3
   10 H2O + Maltoundecaose-e0 => 11 D-Glucose  (extracellular space)
   Genes: gp_WP_011278047_1

8. gamma-amylase (exo, acting on Maltooctaose), EC 3.2.1.3
   7 H2O + Maltooctaose-e0 => 8 D-Glucose  (extracellular space)
   Genes: gp_WP_011278047_1

9. gamma-amylase (exo, acting on Maltohexaose), EC 3.2.1.3
   5 H2O + Maltohexaose-e0 => 6 D-Glucose  (extracellular space)
   Genes: gp_WP_011278047_1

10. gamma-amylase (exo, acting on n=19 starch), EC 3.2.1.3
   18 H2O + starch (n=19, 3xalpha1-6, 15xalpha1-4)-e0 => 19 D-Glucose  (extracellular space)
   Genes: gp_WP_011278047_1

Genes: gp_WP_011278046_1, gp_WP_011278047_1

Subsystem: glycogen degradation II